A KEGG organism pathway
Organism: Pseudomonas sp. MRSN12121 (Prokaryotes > Bacteria > other Gammaproteobacteria > Pseudomonas)
Derived from the reference map by orthology, which does not show that the pathway is active here.

Reactions:
- L-Tyrosine => L-Tyrosyl-tRNA(Tyr). ATP + L-Tyrosine + tRNA(Tyr) <=> AMP + Diphosphate + L-Tyrosyl-tRNA(Tyr) (R02918, EC 6.1.1.1). Catalysed by tyrosyl-tRNA synthetase: TO66_28275.
- L-Alanine => L-Alanyl-tRNA. ATP + L-Alanine + tRNA(Ala) <=> AMP + Diphosphate + L-Alanyl-tRNA (R03038, EC 6.1.1.7). Catalysed by alanyl-tRNA synthetase: TO66_23535.
- L-Arginine => L-Arginyl-tRNA(Arg). ATP + L-Arginine + tRNA(Arg) <=> AMP + Diphosphate + L-Arginyl-tRNA(Arg) (R03646, EC 6.1.1.19). Catalysed by arginyl-tRNA synthetase: TO66_02140.
- L-Asparaginyl-tRNA(Asn) => L-Aspartyl-tRNA(Asn). L-Asparaginyl-tRNA(Asn) + L-Glutamate + Orthophosphate + ADP <=> L-Aspartyl-tRNA(Asn) + L-Glutamine + ATP + H2O (R04212, EC 6.3.5.6). Catalysed by aspartyl-tRNA(Asn)/glutamyl-tRNA(Gln) amidotransferase subunit A: TO66_04600; aspartyl-tRNA(Asn)/glutamyl-tRNA(Gln) amidotransferase subunit B: gatB (TO66_04595); aspartyl-tRNA(Asn)/glutamyl-tRNA(Gln) amidotransferase subunit C: TO66_04605.
- L-Cysteine => L-Cysteinyl-tRNA(Cys). ATP + L-Cysteine + tRNA(Cys) <=> AMP + Diphosphate + L-Cysteinyl-tRNA(Cys) (R03650, EC 6.1.1.16). Catalysed by cysteinyl-tRNA synthetase: TO66_20315.
- L-Glutamine => Glutaminyl-tRNA. ATP + L-Glutamine + tRNA(Gln) <=> AMP + Diphosphate + Glutaminyl-tRNA (R03652, EC 6.1.1.18). Catalysed by glutaminyl-tRNA synthetase: TO66_20320.
- Glutaminyl-tRNA => L-Glutamyl-tRNA(Gln). Glutaminyl-tRNA + L-Glutamate + Orthophosphate + ADP <=> L-Glutamyl-tRNA(Gln) + L-Glutamine + ATP + H2O (R03905, EC 6.3.5.7). Catalysed by aspartyl-tRNA(Asn)/glutamyl-tRNA(Gln) amidotransferase subunit A: TO66_04600; aspartyl-tRNA(Asn)/glutamyl-tRNA(Gln) amidotransferase subunit B: gatB; aspartyl-tRNA(Asn)/glutamyl-tRNA(Gln) amidotransferase subunit C: TO66_04605.
- Glycine => Glycyl-tRNA(Gly). ATP + Glycine + tRNA(Gly) <=> AMP + Diphosphate + Glycyl-tRNA(Gly) (R03654, EC 6.1.1.14). Catalysed by glycyl-tRNA synthetase alpha chain: TO66_00065; glycyl-tRNA synthetase beta chain: TO66_00060.
- L-Histidine => L-Histidyl-tRNA(His). ATP + L-Histidine + tRNA(His) <=> AMP + Diphosphate + L-Histidyl-tRNA(His) (R03655, EC 6.1.1.21). Catalysed by histidyl-tRNA synthetase: TO66_25265.
- L-Isoleucine => L-Isoleucyl-tRNA(Ile). ATP + L-Isoleucine + tRNA(Ile) <=> AMP + Diphosphate + L-Isoleucyl-tRNA(Ile) (R03656, EC 6.1.1.5). Catalysed by isoleucyl-tRNA synthetase: TO66_27050.
- L-Leucine => L-Leucyl-tRNA. ATP + L-Leucine + tRNA(Leu) <=> AMP + Diphosphate + L-Leucyl-tRNA (R03657, EC 6.1.1.4). Catalysed by leucyl-tRNA synthetase: leuS (TO66_27560).
- L-Lysine => L-Lysyl-tRNA. ATP + L-Lysine + tRNA(Lys) <=> AMP + Diphosphate + L-Lysyl-tRNA (R03658, EC 6.1.1.6). Catalysed by lysyl-tRNA synthetase, class II: TO66_05705.
- L-Methionine => L-Methionyl-tRNA. ATP + L-Methionine + tRNA(Met) <=> AMP + Diphosphate + L-Methionyl-tRNA (R03659, EC 6.1.1.10). Catalysed by methionyl-tRNA synthetase: metG (TO66_24800).
- L-Methionyl-tRNA + 10-Formyltetrahydrofolate <=> Tetrahydrofolate + N-Formylmethionyl-tRNA (R03940, EC 2.1.2.9). Catalysed by methionyl-tRNA formyltransferase: fmt (TO66_00100), TO66_13080, TO66_30410.
- L-Phenylalanine => L-Phenylalanyl-tRNA(Phe). ATP + L-Phenylalanine + tRNA(Phe) <=> AMP + Diphosphate + L-Phenylalanyl-tRNA(Phe) (R03660, EC 6.1.1.20). Catalysed by phenylalanyl-tRNA synthetase alpha chain: TO66_10765; phenylalanyl-tRNA synthetase beta chain: TO66_10770.
- L-Proline => L-Prolyl-tRNA(Pro). ATP + L-Proline + tRNA(Pro) <=> AMP + Diphosphate + L-Prolyl-tRNA(Pro) (R03661, EC 6.1.1.15). Catalysed by prolyl-tRNA synthetase: TO66_06395.
- L-Serine => L-Seryl-tRNA(Ser). ATP + L-Serine + tRNA(Ser) <=> AMP + Diphosphate + L-Seryl-tRNA(Ser) (R03662, EC 6.1.1.11). Catalysed by seryl-tRNA synthetase: TO66_20095.
- L-Threonine => L-Threonyl-tRNA(Thr). ATP + L-Threonine + tRNA(Thr) <=> AMP + Diphosphate + L-Threonyl-tRNA(Thr) (R03663, EC 6.1.1.3). Catalysed by threonyl-tRNA synthetase: TO66_10750, TO66_31385.
- L-Tryptophan => L-Tryptophanyl-tRNA(Trp). ATP + L-Tryptophan + tRNA(Trp) <=> AMP + Diphosphate + L-Tryptophanyl-tRNA(Trp) (R03664, EC 6.1.1.2). Catalysed by tryptophanyl-tRNA synthetase: TO66_25840.
- L-Valine => L-Valyl-tRNA(Val). ATP + L-Valine + tRNA(Val) <=> AMP + Diphosphate + L-Valyl-tRNA(Val) (R03665, EC 6.1.1.9). Catalysed by valyl-tRNA synthetase: TO66_05355.
- L-Aspartate => L-Aspartyl-tRNA(Asp). tRNA(Asp) + L-Aspartate + ATP <=> L-Aspartyl-tRNA(Asp) + Diphosphate + AMP (R05577, EC 6.1.1.12). Catalysed by aspartyl-tRNA synthetase: TO66_24385.
- L-Glutamate => L-Glutamyl-tRNA(Glu). tRNA(Glu) + L-Glutamate + ATP <=> L-Glutamyl-tRNA(Glu) + Diphosphate + AMP (R05578, EC 6.1.1.17). Catalysed by glutamyl-tRNA synthetase: TO66_10425.
- L-Serine => L-Seryl-tRNA(Sec). ATP + L-Serine + tRNA(Sec) <=> AMP + Diphosphate + L-Seryl-tRNA(Sec) (R08218, EC 6.1.1.11). Catalysed by seryl-tRNA synthetase: TO66_20095.

Other genes on the map:
- TO66_00605: tRNA-Ala [K14218]
- TO66_03530: tRNA-Ala [K14218]
- TO66_10430: tRNA-Ala [K14218]
- TO66_10440: tRNA-Ala [K14218]
- TO66_21820: tRNA-Ala [K14218]
- TO66_26615: tRNA-Ala [K14218]
- TO66_28260: tRNA-Ala [K14218]
- TO66_00970: tRNA-Arg [K14219]
- TO66_20635: tRNA-Arg [K14219]
- TO66_23480: tRNA-Arg [K14219]
- TO66_23510: tRNA-Arg [K14219]
- TO66_23515: tRNA-Arg [K14219]
- TO66_10395: tRNA-Asn [K14220]
- TO66_26960: tRNA-Asn [K14220]
- TO66_10585: tRNA-Asp [K14221]
- TO66_10590: tRNA-Asp [K14221]
- TO66_23020: tRNA-Asp [K14221]
- TO66_23030: tRNA-Asp [K14221]
- TO66_18260: tRNA-Cys [K14222]
- TO66_21225: tRNA-Gln [K14223]
- TO66_26170: tRNA-Gln [K14223]
- TO66_08760: tRNA-Glu [K14224]
- TO66_08770: tRNA-Glu [K14224]
- TO66_10435: tRNA-Glu [K14224]
- TO66_10445: tRNA-Glu [K14224]
- TO66_07085: tRNA-Gly [K14225]
- TO66_08765: tRNA-Gly [K14225]
- TO66_08775: tRNA-Gly [K14225]
- TO66_19005: tRNA-Gly [K14225]
- TO66_28230: tRNA-Gly [K14225]
- TO66_20630: tRNA-His [K14226]
- TO66_00600: tRNA-Ile [K14227]
- TO66_03525: tRNA-Ile [K14227]
- TO66_21825: tRNA-Ile [K14227]
- TO66_26620: tRNA-Ile [K14227]
- TO66_28265: tRNA-Ile [K14227]
- TO66_02760: tRNA-Leu [K14228]
- TO66_02765: tRNA-Leu [K14228]
- TO66_04250: tRNA-Leu [K14228]
- TO66_17790: tRNA-Leu [K14228]
- TO66_20625: tRNA-Leu [K14228]
- TO66_25380: tRNA-Leu [K14228]
- TO66_24315: tRNA-Lys [K14229]
- TO66_26950: tRNA-Lys [K14229]
- TO66_04255: tRNA-Met [K14230]
- TO66_06375: tRNA-Met [K14230]
- TO66_06380: tRNA-Met [K14230]
- TO66_26340: tRNA-Met [K14230]
- TO66_28530: tRNA-Met [K14230]
- TO66_01720: tRNA-Phe [K14231]
- TO66_10785: tRNA-Pro [K14232]
- TO66_26945: tRNA-Pro [K14232]
- TO66_26955: tRNA-Pro [K14232]
- TO66_07250: tRNA-Ser [K14233]
- TO66_09240: tRNA-Ser [K14233]
- TO66_19585: tRNA-Ser [K14233]
- TO66_23520: tRNA-Ser [K14233]
- TO66_01645: tRNA-Thr [K14234]
- TO66_04295: tRNA-Thr [K14234]
- TO66_28225: tRNA-Thr [K14234]
- TO66_28215: tRNA-Trp [K14235]
- TO66_28235: tRNA-Tyr [K14236]
- TO66_10580: tRNA-Val [K14237]
- TO66_10600: tRNA-Val [K14237]
- TO66_23025: tRNA-Val [K14237]
- TO66_23035: tRNA-Val [K14237]

The pathway described above: Aminoacyl-tRNA biosynthesis - Pseudomonas sp. MRSN12121
KEGG pathway psem00970
Class: Genetic Information Processing > Translation
